Cardiolipin Biosynthesis CL(11:0/18:2(9Z,11Z)/i-20:0/24:0) (SMP0185346)

Organism: Homo sapiens
Category: Metabolite Pathway / Metabolic

Description:
Cardiolipin (CL) is an important component of the inner mitochondrial membrane where it constitutes about 20% of the total lipid composition. It is essential for the optimal function of numerous enzymes that are involved in mitochondrial energy metabolism (Wikipedia). Cardiolipin biosynthesis occurs mainly in the mitochondria, but there also exists an alternative synthesis route for CDP-diacylglycerol that takes place in the endoplasmic reticulum. This second route may supplement this pathway. All membrane-localized enzymes are coloured dark green in the image. First, dihydroxyacetone phosphate (or glycerone phosphate) from glycolysis is used by the cytosolic enzyme glycerol-3-phosphate dehydrogenase [NAD(+)] to synthesize sn-glycerol 3-phosphate. Second, the mitochondrial outer membrane enzyme glycerol-3-phosphate acyltransferase esterifies an acyl-group to the sn-1 position of sn-glycerol 3-phosphate to form 1-acyl-sn-glycerol 3-phosphate (lysophosphatidic acid or LPA). Third, the enzyme 1-acyl-sn-glycerol-3-phosphate acyltransferase converts LPA into phosphatidic acid (PA or 1,2-diacyl-sn-glycerol 3-phosphate) by esterifying an acyl-group to the sn-2 position of the glycerol backbone. PA is then transferred to the inner mitochondrial membrane to continue cardiolipin synthesis. Fourth, magnesium-dependent phosphatidate cytidylyltransferase catalyzes the conversion of PA into CDP-diacylglycerol. Fifth, CDP-diacylglycerol--glycerol-3-phosphate 3-phosphatidyltransferase synthesizes phosphatidylglycerophosphate (PGP). Sixth, phosphatidylglycerophosphatase and protein-tyrosine phosphatase dephosphorylates PGP to form phosphatidylglycerol (PG). Last, cardiolipin synthase catalyzes the synthesis of cardiolipin by transferring a phosphatidyl group from a second CDP-diacylglycerol to PG. It requires a divalent metal cation cofactor.

References:
PMID 16678169, PMID 21173190, PMID 22409430, PMID 18238778, PMID 24549054, PMID 7772607, PMID 14702039, PMID 17974005